One subsystem of KBase model GCF_000754275.1, a genome-scale metabolic model of Pasteurella multocida: 9 reactions and 6 genes.
The model file names no subsystems; reactions are grouped by the subsystem or pathway that their identifiers have in BiGG, VMH, KEGG or MetaCyc, so a group may be only a fragment of its pathway.

- D-Ribulose5-phosphate => Formate + H+ + 3-4-dihydroxy-2-butanone4-phosphate in the cytosol. D-ribulose 5-phosphate formate-lyase (L-3,4-dihydroxybutan-2-one 4-phosphate-forming) (EC 4.1.99.12), encoded by DR93_RS07405 and DR93_RS01160.
- 4--1-D-Ribitylamino-5-aminouracil + 3-4-dihydroxy-2-butanone4-phosphate <=> 2 H2O + Phosphate + H+ + 6-7-Dimethyl-8--1-D-ribityllumazine in the cytosol. 5-amino-6-(D-ribitylamino)uracil butanedionetransferase (EC 2.5.1.78), encoded by DR93_RS07665.
- H+ + 2 6-7-Dimethyl-8--1-D-ribityllumazine => Riboflavin + 4--1-D-Ribitylamino-5-aminouracil in the cytosol. 6,7-Dimethyl-8-(1-D-ribityl)lumazine:6,7-dimethyl-8-(1-D-ribityl)lumazine 2,3-butanediyltransferase (EC 2.5.1.9), encoded by DR93_RS07270.
- ATP + Riboflavin <=> ADP + FMN + H+ in the cytosol. ATP:riboflavin 5'-phosphotransferase (EC 2.7.1.26), encoded by DR93_RS03435.
- ATP + FMN => PPi + FAD in the cytosol. ATP:FMN adenylyltransferase (EC 2.7.7.2), encoded by DR93_RS03435.
- 3 H2O + GTP => PPi + Formate + 3 H+ + 2,5-Diamino-6-(5'-phosphoribosylamino)-4-pyrimidineone in the cytosol. GTP 7,8-8,9-dihydrolase (diphosphate-forming) (EC 3.5.4.25), encoded by DR93_RS07405.
- H2O + H+ + 2,5-Diamino-6-(5'-phosphoribosylamino)-4-pyrimidineone => NH3 + 5-Amino-6--5-phosphoribosylaminouracil in the cytosol. 2,5-Diamino-6-hydroxy-4-(5-phosphoribosylamino)-pyrimidine 2-aminohydrolase (EC 3.5.4.26), encoded by DR93_RS07755.
- NADP + 5-Amino-6--5-phosphoribitylaminouracil <=> NADPH + H+ + 5-Amino-6--5-phosphoribosylaminouracil in the cytosol. 5-amino-6-(5-phosphoribitylamino)uracil:NADP+ 1'-oxidoreductase (EC 1.1.1.193), encoded by DR93_RS07755.
- H2O + 5-Amino-6--5-phosphoribitylaminouracil => Phosphate + 4--1-D-Ribitylamino-5-aminouracil in the cytosol. pyrimidine phosphatase (EC 3.1.3.-, 3.1.3.104), no gene assigned.

Genes: DR93_RS07405, DR93_RS01160, DR93_RS03435, DR93_RS07665, DR93_RS07270, DR93_RS07755

Subsystem: Riboflavin metabolism